AGORA2 Escherichia coli O104 H4 str 11 02030: Tyrosine metabolism
Organism: Escherichia coli O104 H4 str 11 02030
9 reactions and 21 genes.

- 3,4-Dihydroxymandelaldehyde + H+ + NADH <=> 3,4-Dihydroxyphenylethyleneglycol + NAD+ in the cytosol. 3, 4-Dihydroxyphenylethyleneglycol:NAD+ Oxidoreductase (EC 1.1.1.1), encoded by BAE56_RS19935 or BAE56_RS24895 or WP_000737352.1 or BAE56_RS15445 or WP_000061766.1 or WP_001386983.1 or BAE56_RS10280 or BAE56_RS13090 or BAE56_RS18030 or BAE56_RS28805.
- L-Arogenate + NAD+ <=> CO2 + NADH + L-tyrosine in the cytosol. Arogenate dehydrogenase (NAD+) (EC 1.3.1.43), encoded by 1240768.3.909_10_23.peg.
- S-Adenosyl-L-methionine + NADPH + L-tyrosine <=> 5-Deoxyadenosine + H+ + Iminoglycine + L-methionine + NADP+ + p-Cresol in the cytosol. 2-iminoacetate synthase, encoded by 1240768.3.2754.peg.
- 2-Oxoglutarate + L-tyrosine <=> 3-(4-hydroxyphenyl)pyruvate + L-glutamate in the cytosol. Tyrosine Transaminase (EC 2.6.1.1, 2.6.1.5, 2.6.1.57, 2.6.1.9), encoded by 1240768.3.2826_16.peg or 1240768.3.317_20.peg or 1240768.3.3207_21.peg or 1240768.3.4365_21.peg.
- 2 3-(4-hydroxyphenyl)pyruvate + O2 => 2 4-hydroxyphenylacetate + 2 CO2 in the cytosol. 4-Hydroxyphenylpyruvate:oxygen oxidoreductase (decarboxylating), encoded by WP_000815352.1.
- Maleylpyruvate <=> 3-Fumarylpyruvate in the cytosol. 3-Maleylpyruvate cis-trans-isomerase, encoded by WP_000969376.1 or WP_000861334.1.
- NAD+ + Prephenate => 3-(4-hydroxyphenyl)pyruvate + CO2 + NADH in the cytosol. prephenate dehydrogenase (EC 1.3.1.12), encoded by 1240768.3.909_10_23.peg.
- NADP+ + Prephenate => 3-(4-hydroxyphenyl)pyruvate + CO2 + NADPH in the cytosol. PrephenateNADP+ oxidoreductase(decarboxylating) (EC 1.3.1.13), encoded by BAE56_RS04605.
- H2O + O2 + Tyramine => (4-hydroxyphenyl)acetaldehyde + Hydrogen peroxide + Ammonium in the cytosol. Tyramine:Oxygen Oxidoreductase (Deaminating) (Flavin-Containing) (Cytosol) (EC 1.4.3.21, 1.4.3.4, 1.4.9.2, 1.4.99.4), encoded by BAE56_RS24020.